A KEGG organism pathway
Organism: Neisseria meningitidis 510612 (serogroup A) (Prokaryotes > Bacteria > Betaproteobacteria > Neisseria)
Projected from a reference pathway through KEGG orthologs, so not all of it need apply to this organism.
Only part of this genome's gene assignments is listed here.

Reactions
- D-Glucose 1-phosphate => dTDP-glucose. dTTP + D-Glucose 1-phosphate <=> Diphosphate + dTDP-glucose (R02328, EC 2.7.7.24). Catalysed by glucose-1-phosphate thymidylyltransferase: rfbA1 (NMA510612_0200), rfbA2 (NMA510612_0217).
- dTDP-glucose => dTDP-4-oxo-6-deoxy-D-glucose. dTDP-glucose <=> dTDP-4-oxo-6-deoxy-D-glucose + H2O (R06513, EC 4.2.1.46). Catalysed by dTDP-glucose 4,6-dehydratase: rfbB1 (NMA510612_0201), rfbB2 (NMA510612_0216).

This pathway is Acarbose and validamycin biosynthesis - Neisseria meningitidis 510612 (serogroup A).
KEGG pathway nmx00525
Class: Metabolism > Biosynthesis of other secondary metabolites
